One subsystem of KB1 (AGStecher/OMM12-Resource), a genome-scale metabolic model of Enterococcus faecalis: 4 reactions and 5 genes.

reaction | equation | compartment | EC | gene rule | PMID
L-Tryptophan:2-oxoglutarate aminotransferase | 2-Oxoglutarate + L-Tryptophan <-> L-Glutamate + Indolepyruvate | cytosol | 2.6.1.1, 2.6.1.57, 2.6.1.27 | QQR11606_1 or QQR12316_1 or QQR12649_1 | -
5-Hydroxy-L-tryptophan:2-oxoglutarate aminotransferase | 2-Oxoglutarate + 5-Hydroxy-L-tryptophan <-> L-Glutamate + 5-Hydroxyindolepyruvate | cytosol | 2.6.1.1, 2.6.1.57, 2.6.1.27 | QQR11606_1 or QQR12316_1 or QQR12649_1 | -
4-hydroxybenzaldehyde:NAD+ oxidoreductase | H2O + NAD + p-Hydroxybenzaldehyde <-> 2 H+ + NADH + 4-Hydroxybenzoate | cytosol | 1.2.1.28 | QQR11082_1 or QQR12626_1 | -
3-hydroxybenzaldehyde:NAD+ oxidoreductase | H2O + NAD + 3-Hydroxybenzaldehyde <-> 2 H+ + NADH + 3-Hydroxybenzoate | cytosol | 1.2.1.28 | QQR11082_1 or QQR12626_1 | -

Genes: QQR11606_1, QQR12316_1, QQR12649_1, QQR11082_1, QQR12626_1

Subsystem: 4-hydroxybenzoate biosynthesis I (eukaryotes)